One subsystem of . (ModelSEED/MicrobiomeNotebooks), a genome-scale metabolic model of Bacteroides fragilis: 69 reactions and 54 genes.
The model file names no subsystems; reactions are grouped by the subsystem or pathway that their identifiers have in BiGG, VMH, KEGG or MetaCyc, so a group may be only a fragment of its pathway.

1. XTP pyrophosphohydrolase, EC 3.6.1.-, 3.6.1.19, 3.6.1.66
   H2O + XTP -> PPi + 2 H+ + XMP  (cytosol)
   Genes: DNPFAC_03880

2. Xanthosine-5'-phosphate:L-glutamine amido-ligase (AMP-forming), EC 6.3.5.2
   H2O + ATP + L-Glutamine + XMP -> PPi + AMP + L-Glutamate + 3 H+ + GMP  (cytosol)
   Genes: DNPFAC_08880 or DNPFAC_08880

3. Guanosine 5'-monophosphate phosphohydrolase, EC 3.1.3.5
   H2O + GMP -> Phosphate + Guanosine  (cytosol)
   Genes: DNPFAC_06480 or DNPFAC_06485 or DNPFAC_12865 or DNPFAC_19105 or DNPFAC_07935 or DNPFAC_18310

4. guanosine:phosphate alpha-D-ribosyltransferase, EC 2.4.2.1, 2.4.2.15
   Phosphate + Guanosine <-> Guanine + Ribose 1-phosphate  (cytosol)
   Genes: DNPFAC_22055

5. GMP:diphosphate 5-phospho-alpha-D-ribosyltransferase, EC 2.4.2.22, 2.4.2.7, 2.4.2.8
   PRPP + Guanine -> PPi + H+ + GMP  (cytosol)
   Genes: DNPFAC_09540

6. ATP:GMP phosphotransferase, EC 2.7.4.8
   ATP + H+ + GMP <-> ADP + GDP  (cytosol)
   Genes: DNPFAC_23170

7. Deoxyguanosine:orthophosphate ribosyltransferase, EC 2.4.2.1, 2.4.2.4
   Phosphate + Deoxyguanosine <-> Guanine + deoxyribose-1-phosphate  (cytosol)
   Genes: DNPFAC_22055

8. Guanine aminohydrolase, EC 3.5.4.3
   H2O + H+ + Guanine -> NH3 + XAN  (cytosol)
   Genes: DNPFAC_12150

9. XMP:pyrophosphate phosphoribosyltransferase, EC 2.4.2.22, 2.4.2.8
   PRPP + XAN -> PPi + H+ + XMP  (cytosol)
   Genes: DNPFAC_12425

10. Xanthosine 5'-phosphate phosphohydrolase, EC 3.1.3.5
   H2O + XMP -> Phosphate + Xanthosine  (cytosol)
   Genes: DNPFAC_06480 or DNPFAC_06485 or DNPFAC_12865 or DNPFAC_19105 or DNPFAC_07935 or DNPFAC_18310

11. Xanthosine:orthophosphate ribosyltransferase, EC 2.4.2.-, 2.4.2.1
   Phosphate + Xanthosine <-> XAN + Ribose 1-phosphate  (cytosol)
   Genes: DNPFAC_22055

12. inosine:phosphate alpha-D-ribosyltransferase, EC 2.4.2.1, 2.4.2.15
   Phosphate + Inosine <-> HYXN + Ribose 1-phosphate  (cytosol)
   Genes: DNPFAC_22055

13. IMP:diphosphate phospho-D-ribosyltransferase, EC 2.4.2.8
   PRPP + HYXN -> PPi + H+ + IMP  (cytosol)
   Genes: DNPFAC_09540

14. IMP:L-aspartate ligase (GDP-forming), EC 6.3.4.4
   GTP + L-Aspartate + IMP -> Phosphate + GDP + 2 H+ + Adenylosuccinate  (cytosol)
   Genes: DNPFAC_21630

15. N6-(1,2-dicarboxyethyl)AMP AMP-lyase (fumarate-forming), EC 4.3.2.2
   Adenylosuccinate <-> AMP + Fumarate  (cytosol)
   Genes: DNPFAC_01175 or DNPFAC_01175

16. 1-(5'-Phosphoribosyl)-5-amino-4-(N-succinocarboxamide)-imidazole AMP-lyase, EC 4.3.2.2
   SAICAR <-> H+ + Fumarate + AICAR  (cytosol)
   Genes: DNPFAC_01175

17. 1-(5'-Phosphoribosyl)-5-amino-4-imidazolecarboxamide:pyrophosphate phosphoribosyltransferase, EC 2.4.2.7
   PPi + H+ + AICAR <-> PRPP + 5-Amino-4-imidazolecarboxyamide  (cytosol)
   Genes: DNPFAC_04400

18. AMP:diphosphate phospho-D-ribosyltransferase, EC 2.4.2.7, 2.4.2.8
   PRPP + Adenine -> PPi + AMP + H+  (cytosol)
   Genes: DNPFAC_04400

19. 5-phosphoribosylamine:diphosphate phospho-alpha-D-ribosyltransferase (glutamate-amidating), EC 2.4.2.14
   H2O + L-Glutamine + PRPP -> PPi + L-Glutamate + H+ + 5-Phosphoribosylamine  (cytosol)
   Genes: DNPFAC_02830 or DNPFAC_10105 or DNPFAC_18235

20. 5-Phospho-D-ribosylamine:glycine ligase (ADP-forming), EC 6.3.4.13
   ATP + Glycine + 5-Phosphoribosylamine -> ADP + Phosphate + H+ + GAR  (cytosol)
   Genes: DNPFAC_04330

21. 10-Formyltetrahydrofolate:5'-phosphoribosylglycinamide formyltransferase, EC 2.1.2.2
   10-Formyltetrahydrofolate + GAR <-> H+ + Tetrahydrofolate + N-Formyl-GAR  (cytosol)
   Genes: DNPFAC_04735

22. 10-Formyltetrahydrofolate:5'-phosphoribosyl-5-amino-4-imidazolecarboxamide formyltransferase, EC 2.1.2.3
   10-Formyltetrahydrofolate + AICAR <-> Tetrahydrofolate + FAICAR  (cytosol)
   Genes: DNPFAC_01615 or DNPFAC_18410

23. IMP 1,2-hydrolase (decyclizing), EC 2.1.2.3, 3.5.4.10
   H2O + IMP <-> FAICAR  (cytosol)
   Genes: DNPFAC_01615

24. 5'-Phosphoribosylformylglycinamide:L-glutamine amido-ligase (ADP-forming), EC 6.3.5.3
   H2O + ATP + L-Glutamine + N-Formyl-GAR -> ADP + Phosphate + L-Glutamate + H+ + 5'-Phosphoribosylformylglycinamidine  (cytosol)
   Genes: DNPFAC_21130 and DNPFAC_21130

25. 2-(Formamido)-N1-(5-phosphoribosyl)acetamidine cyclo-ligase (ADP-forming), EC 6.3.3.1
   ATP + 5'-Phosphoribosylformylglycinamidine -> ADP + Phosphate + H+ + AIR  (cytosol)
   Genes: DNPFAC_08605

26. Inosine 5'-monophosphate phosphohydrolase, EC 3.1.3.5, 3.1.3.99
   H2O + IMP -> Phosphate + Inosine  (cytosol)
   Genes: DNPFAC_06480 or DNPFAC_06485 or DNPFAC_12865 or DNPFAC_19105 or DNPFAC_07935 or DNPFAC_18310

27. IMP:NAD+ oxidoreductase, EC 1.1.1.205
   H2O + NAD + IMP <-> NADH + H+ + XMP  (cytosol)
   Genes: DNPFAC_01460 or DNPFAC_22375

28. Deoxyinosine:orthophosphate ribosyltransferase, EC 2.4.2.1, 2.4.2.4
   Phosphate + Deoxyinosine <-> HYXN + deoxyribose-1-phosphate  (cytosol)
   Genes: DNPFAC_22055

29. Deoxyadenosine:orthophosphate ribosyltransferase, EC 2.4.2.1
   Phosphate + Deoxyadenosine <-> Adenine + deoxyribose-1-phosphate  (cytosol)
   Genes: DNPFAC_22055

30. AMP phosphoribohydrolase, EC 3.2.2.4
   H2O + AMP <-> ribose-5-phosphate + Adenine  (cytosol)
   Genes: DNPFAC_17080

31. Adenosine:phosphate alpha-D-ribosyltransferase, EC 2.4.2.1
   Phosphate + Adenosine <-> Adenine + Ribose 1-phosphate  (cytosol)
   Genes: DNPFAC_22055

32. guanosine-3',5'-bis(diphosphate) 3'-diphosphohydrolase, EC 3.1.7.2
   H2O + Guanosine 3',5'-bis(diphosphate) -> PPi + GDP  (cytosol)
   Genes: DNPFAC_07910

33. ATP:AMP phosphotransferase, EC 2.7.4.3
   ATP + AMP + H+ <-> 2 ADP  (cytosol)
   Genes: DNPFAC_09545

34. 2'-Deoxyguanosine 5'-triphosphate:oxydized-thioredoxin 2'-oxidoreductase, EC 1.17.4.2
   GTP + trdrd -> H2O + dGTP + trdox  (cytosol)
   Genes: DNPFAC_23085

35. dGTP:pyruvate 2-O-phosphotransferase, EC 2.7.1.40
   Pyruvate + dGTP <-> Phosphoenolpyruvate + H+ + dGDP  (cytosol)
   Genes: DNPFAC_03255

36. dATP:pyruvate 2-O-phosphotransferase, EC 2.7.1.40
   Pyruvate + dATP <-> Phosphoenolpyruvate + H+ + dADP  (cytosol)
   Genes: DNPFAC_03255

37. ATP:dAMP phosphotransferase, EC 2.7.4.11, 2.7.4.3
   ATP + H+ + dAMP <-> ADP + dADP  (cytosol)
   Genes: DNPFAC_09545

38. ATP:dADP phosphotransferase, EC 2.7.4.6
   ATP + dADP <-> ADP + dATP  (cytosol)
   Genes: DNPFAC_00570

39. ATP:(d)GMP phosphotransferase, EC 2.7.4.12, 2.7.4.8
   ATP + H+ + dGMP <-> ADP + dGDP  (cytosol)
   Genes: DNPFAC_23170

40. ATP:dGDP phosphotransferase, EC 2.7.4.6
   ATP + dGDP <-> ADP + dGTP  (cytosol)
   Genes: DNPFAC_00570

41. dGTP triphosphohydrolase, EC 3.1.5.1
   H2O + dGTP <-> Deoxyguanosine + Triphosphate  (cytosol)
   Genes: DNPFAC_05360

42. 2'-Deoxyguanosine 5'-triphosphate diphosphohydrolase, EC 3.6.1.-, 3.6.1.19
   H2O + dGTP -> PPi + 2 H+ + dGMP  (cytosol)
   Genes: DNPFAC_09240

43. 2'-Deoxyguanosine 5'-monophosphate phosphohydrolase, EC 3.1.3.5
   H2O + dGMP -> Phosphate + Deoxyguanosine  (cytosol)
   Genes: DNPFAC_06480 or DNPFAC_06485 or DNPFAC_12865 or DNPFAC_19105 or DNPFAC_07935 or DNPFAC_18310

44. ATP:GDP phosphotransferase, EC 2.7.4.6
   ATP + GDP <-> ADP + GTP  (cytosol)
   Genes: DNPFAC_00570

45. Adenosine 5'-monophosphate phosphohydrolase, EC 3.1.3.5
   H2O + AMP -> Phosphate + Adenosine  (cytosol)
   Genes: DNPFAC_06480 or DNPFAC_06485 or DNPFAC_12865 or DNPFAC_19105 or DNPFAC_07935

46. ATP:adenosine 5'-phosphotransferase, EC 2.7.1.20, 2.7.1.74
   ATP + Adenosine -> ADP + AMP + H+  (cytosol)
   Genes: DNPFAC_02755

47. 5-carboxyamino-1-(5-phospho-D-ribosyl)imidazole carboxymutase, EC 5.4.99.18
   5-phosphoribosyl-5-carboxyaminoimidazole <-> 5'-Phosphoribosyl-4-carboxy-5-aminoimidazole  (cytosol)
   Genes: DNPFAC_02700

48. 1-(5-Phosphoribosyl)-5-amino-4-carboxyimidazole:L-aspartate ligase (ADP-forming), EC 6.3.2.6
   ATP + L-Aspartate + 5'-Phosphoribosyl-4-carboxy-5-aminoimidazole -> ADP + Phosphate + H+ + SAICAR  (cytosol)
   Genes: DNPFAC_08640

49. ATP:IDP phosphotransferase, EC 2.7.4.6
   ATP + IDP <-> ADP + ITP  (cytosol)
   Genes: DNPFAC_00570

50. Inosine 5'-triphosphate pyrophosphohydrolase, EC 3.6.1.-, 3.6.1.19, 3.6.1.8
   H2O + ITP -> PPi + 2 H+ + IMP  (cytosol)
   Genes: DNPFAC_03880

51. ADPribose ribophosphohydrolase, EC 3.6.1.-, 3.6.1.13, 3.6.1.21
   H2O + ADPribose -> AMP + 2 H+ + ribose-5-phosphate  (cytosol)
   Genes: DNPFAC_02335 or DNPFAC_21695

52. 2'-Deoxyadenosine 5'-diphosphate:oxidized-thioredoxin 2'-oxidoreductase, EC 1.17.4.1
   ADP + trdrd -> H2O + dADP + trdox  (cytosol)
   Genes: DNPFAC_13625 or DNPFAC_13620

53. ATP:sulfate adenylyltransferase, EC 2.7.7.4
   ATP + Sulfate <-> PPi + APS  (cytosol)
   Genes: DNPFAC_12310 and DNPFAC_12305

54. ATP:adenylylsulfate 3'-phosphotransferase, EC 2.7.1.25
   ATP + APS -> ADP + 3-phosphoadenylylsulfate + H+  (cytosol)
   Genes: DNPFAC_12310 or DNPFAC_12300

55. GTP:pyruvate 2-O-phosphotransferase, EC 2.7.1.40
   Pyruvate + GTP -> GDP + Phosphoenolpyruvate + H+  (cytosol)
   Genes: DNPFAC_03255

56. ATP:GTP 3'-diphosphotransferase, EC 2.7.6.5
   ATP + GTP -> AMP + 2 H+ + Guanosine 5'-triphosphate,3'-diphosphate  (cytosol)
   Genes: DNPFAC_16170 or DNPFAC_07910 or DNPFAC_07910

57. ATP diphosphate-lyase (cyclizing; 3',5'-cyclic-AMP-forming), EC 4.6.1.1
   ATP -> PPi + H+ + cAMP  (cytosol)
   Genes: DNPFAC_05600 or DNPFAC_05600

58. 2',3'-Cyclic AMP 3'-nucleotidohydrolase, EC 3.1.4.16
   H2O + 2',3'-Cyclic AMP -> H+ + 3'-AMP  (cytosol)
   Genes: DNPFAC_12865 or DNPFAC_19105

59. 2',3'-Cyclic GMP 3'-nucleotidohydrolase, EC 3.1.4.16
   H2O + 2',3'-Cyclic GMP -> H+ + Gp  (cytosol)
   Genes: DNPFAC_12865 or DNPFAC_19105

60. GTP phosphohydrolase (vesicle-releasing), EC 3.6.1.15, 3.6.1.5, 3.6.5.1
   H2O + GTP -> Phosphate + GDP + H+  (cytosol)
   Genes: DNPFAC_07455

61. 2'-Deoxyadenosine 5'-monophosphate phosphohydrolase, EC 3.1.3.5
   H2O + dAMP -> Phosphate + Deoxyadenosine  (cytosol)
   Genes: DNPFAC_06480 or DNPFAC_06485 or DNPFAC_12865 or DNPFAC_19105 or DNPFAC_07935 or DNPFAC_18310

62. GTP diphosphohydrolase (diphosphate-forming), EC 3.6.1.19, 3.6.1.8
   H2O + GTP -> PPi + 2 H+ + GMP  (cytosol)
   Genes: DNPFAC_09240

63. 2'-Deoxyguanosine 5'-diphosphate:oxidized-thioredoxin 2'-oxidoreductase, EC 1.17.4.1
   GDP + trdrd -> H2O + dGDP + trdox  (cytosol)
   Genes: DNPFAC_07560 or DNPFAC_14020 or DNPFAC_16255 or DNPFAC_18435 or DNPFAC_20060 or DNPFAC_20065 or (DNPFAC_13625 and DNPFAC_13620)

64. ATP diphosphohydrolase (diphosphate-forming), EC 3.6.1.8
   H2O + ATP -> PPi + AMP + 2 H+  (cytosol)
   Genes: DNPFAC_09240

65. ATP:dIDP phosphotransferase, EC 2.7.4.6
   ATP + dIDP <-> ADP + dITP  (cytosol)
   Genes: DNPFAC_00570

66. 2'-Deoxyinosine-5'-triphosphate pyrophosphohydrolase, EC 3.6.1.-, 3.6.1.19
   H2O + dITP -> PPi + 2 H+ + dIMP  (cytosol)
   Genes: DNPFAC_03880

67. 2'-Deoxyadenosine 5'-triphosphate:oxydized-thioredoxin 2'-oxidoreductase, EC 1.17.4.2
   ATP + trdrd -> H2O + dATP + trdox  (cytosol)
   Genes: DNPFAC_23085

68. rxn04457
   5-Hydroxy-2-oxo-4-ureido-2,5-dihydro-1H-imidazole-5-carboxylate -> CO2 + (R)-Allantoin  (cytosol)

69. ATP hydrolysis, EC 3.6.1.15, 3.6.1.3, 3.6.1.5
   ATP + H2O -> ADP + Phosphate + H+  (cytosol)

Subsystem: Purine metabolism